One subsystem of AGORA2 Bacillus cereus F837, a genome-scale metabolic model of Bacillus cereus F837, version 2.01: 10 reactions and 9 genes.

reaction | equation | compartment | EC | gene rule | PMID
Erythrose 4-phosphate dehydrogenase | D-Erythrose 4-phosphate + H2O + NAD+ <=> 4-Phospho-D-erythronate + 2 H+ + NADH | cytosol | 1.2.1.72 | BCF_RS25250 | -
Pyridoxine biosynthesis glutamine amidotransferase | Glyceraldehyde 3-phosphate + L-glutamine + D-ribulose 5-phosphate(2-) => L-glutamate + 3 H2O + H+ + phosphate + Pyridoxal 5-phosphate | cytosol | 2.4.2.- | BCF_RS00080 or BCF_RS00075 | -
O-Phospho-4-hydroxy-L-threonine:2-oxoglutarate aminotransferase | L-glutamate + 2-Oxo-3-hydroxy-4-phosphobutanoate <=> 2-Oxoglutarate + O-Phospho-4-hydroxy-L-threonine | cytosol | 2.6.1.52 | BCF_RS15875 | -
4-Hydroxy-L-threonine synthase | H2O + O-Phospho-4-hydroxy-L-threonine => 4-Hydroxy-L-threonine + phosphate | cytosol | 4.2.3.1 | WP_000276444.1 or BCF_RS09525 | -
Pyridoxamine Kinase | ATP + Pyridoxamine => ADP + H+ + Pyridoxamine 5-phosphate | cytosol | 2.7.1.35 | BCF_RS09530 or WP_000612672.1 | -
Pyridoxamine 5-Phosphate Oxidase | H2O + O2 + Pyridoxamine 5-phosphate => Hydrogen peroxide + Ammonium + Pyridoxal 5-phosphate | cytosol | 1.4.3.5 | BCF_RS23090 | -
Pyridoxal Kinase | ATP + Pyridoxal => ADP + H+ + Pyridoxal 5-phosphate | cytosol | 2.7.1.35 | WP_000612672.1 or BCF_RS09530 | -
Pyridoxine Kinase | ATP + Pyridoxine => ADP + H+ + Pyridoxine 5-phosphate | cytosol | 2.7.1.35 | WP_000612672.1 or BCF_RS09530 | -
Pyridoxine 5-Phosphate Oxidase | O2 + Pyridoxine 5-phosphate => Hydrogen peroxide + Pyridoxal 5-phosphate | cytosol | 1.4.3.5 | BCF_RS23090 | -
pyridoxine 5-phosphate oxidase (anaerboic | NAD+ + Pyridoxine 5-phosphate => H+ + NADH + Pyridoxal 5-phosphate | cytosol | 1.4.3.5 | - | -

Genes: WP_000276444.1, BCF_RS09525, BCF_RS25250, BCF_RS15875, BCF_RS23090, BCF_RS00080, BCF_RS00075, BCF_RS09530, WP_000612672.1

Subsystem: Vitamin B6 metabolism